Oxidative Phosphorylation in Achromobacter xylosoxidans
Subsystem of Achromobacter xylosoxidans GCA_001299115.1 (cristalzucsd/Achromobacter_xylosoxidans), a genome-scale metabolic model of Achromobacter xylosoxidans. It holds 28 reactions and 69 genes.
The model file names no subsystems; reactions are grouped by the subsystem or pathway that their identifiers have in BiGG, VMH, KEGG or MetaCyc, so a group may be only a fragment of its pathway.

reaction | equation | compartment | EC | gene rule | PMID
Glycerol-3-phosphate dehydrogenase (ubiquinone-8) | Glycerol 3-phosphate + Ubiquinone-8 → Dihydroxyacetone phosphate + Ubiquinol-8 | cytoplasm | - | G_CUI80643__46__1 or G_CUI35968__46__1 | -
Thioredoxin reductase (NADPH) | H+ + Oxidized thioredoxin + Nicotinamide adenine dinucleotide phosphate - reduced → Nicotinamide adenine dinucleotide phosphate + Reduced thioredoxin | cytoplasm | 1.8.1.9, 1.6.4.5 | G_CUJ46768__46__1 or G_CUJ00711__46__1 or G_CUI81088__46__1 or G_CUI81980__46__1 | -
NADH dehydrogenase (ubiquinone-8 ) | H+ + Ubiquinone-8 + Nicotinamide adenine dinucleotide - reduced → Nicotinamide adenine dinucleotide + Ubiquinol-8 | cytoplasm | - | G_CUI59848__46__1 or (G_CUJ12186__46__1 and G_CUJ12164__46__1 and G_CUJ12140__46__1 and G_CUJ12121__46__1 and G_CUJ12101__46__1 and G_CUJ12080__46__1 and G_CUJ12062__46__1 and G_CUJ12041__46__1 and G_CUJ12016__46__1 and G_CUJ11998__46__1 and G_CUJ11972__46__1 and G_CUJ11952__46__1 and G_CUJ11929__46__1) | -
NAD(P) transhydrogenase (periplasm) | 2 H+ [periplasm] + Nicotinamide adenine dinucleotide phosphate [cytoplasm] + Nicotinamide adenine dinucleotide - reduced [cytoplasm] → 2 H+ [cytoplasm] + Nicotinamide adenine dinucleotide [cytoplasm] + Nicotinamide adenine dinucleotide phosphate - reduced [cytoplasm] | several | 1.6.1.1 | G_CUJ16751__46__1 and G_CUJ16805__46__1 | -
ATP synthase (four protons for one ATP) (periplasm) | 4 H+ [periplasm] + ADP [cytoplasm] + Phosphate [cytoplasm] ⇌ 3 H+ [cytoplasm] + ATP [cytoplasm] + H2O [cytoplasm] | several | 3.6.3.14 | G_CUJ47117__46__1 and G_CUJ47117__46__1 and G_CUJ47117__46__1 and G_CUJ47169__46__1 and G_CUJ47189__46__1 and G_CUJ47189__46__1 and (G_CUJ47232__46__1 or G_CUJ47232__46__1) and G_CUJ47251__46__1 | -
Glucose dehydrogenase (ubiquinone-8 as acceptor) (periplasm) | H2O [periplasm] + D-Glucose [periplasm] + Ubiquinone-8 [cytoplasm] → H+ [periplasm] + D-Gluconate [periplasm] + Ubiquinol-8 [cytoplasm] | several | - | G_CUI85187__46__1 | -
Cytochrome oxidase bd (ubiquinol-8: 2 protons) (periplasm) | 2 H+ [cytoplasm] + 0.5 O2 [cytoplasm] + Ubiquinol-8 [cytoplasm] → 2 H+ [periplasm] + H2O [cytoplasm] + Ubiquinone-8 [cytoplasm] | several | - | (G_CUI95849__46__1 or G_CUI56531__46__1 or G_CUJ25043__46__1) and (G_CUI95872__46__1 or G_CUI56501__46__1 or G_CUJ25018__46__1) and G_CUJ24997__46__1 | -
L-Lactate dehydrogenase (ubiquinone) | Ubiquinone-8 + L-Lactate → Ubiquinol-8 + Pyruvate | cytoplasm | 1.1.2.3 | G_CUJ69425__46__1 or G_CUJ66278__46__1 or G_CUI85520__46__1 or G_CUI31080__46__1 or G_CUJ62522__46__1 or G_CUJ25625__46__1 | -
Pyruvate oxidase | H2O + Ubiquinone-8 + Pyruvate → Acetate + Ubiquinol-8 + CO2 | cytoplasm | - | G_CUI62094__46__1 | -
NADPH Quinone Reductase (Ubiquinone-8) | H+ + Ubiquinone-8 + Nicotinamide adenine dinucleotide phosphate - reduced → Ubiquinol-8 + Nicotinamide adenine dinucleotide phosphate | cytoplasm | - | G_CUJ11972__46__1 or G_CUI81512__46__1 or G_CUJ11929__46__1 or G_CUJ11952__46__1 | -
Polyphosphate kinase | ATP + Diphosphate → Inorganic triphosphate + ADP | cytoplasm | - | G_CUI73621__46__1 | -
Polyphosphate kinase | Phosphate + ATP → ADP + Diphosphate | cytoplasm | - | G_CUI73621__46__1 | -
D-lactate dehydrogenase | Ubiquinone-8 + D-Lactate → Ubiquinol-8 + Pyruvate | cytoplasm | - | G_CUI58447__46__1 | -
Quinol monooxygenase (Ubiquinol-8) | 2 O2 + Ubiquinol-8 → 2 H+ + 2 Superoxide anion + Ubiquinone-8 | cytoplasm | - | - | -
Hydrogenase (ubiquinone-8: 2 protons) (periplasm) | 2 H+ [cytoplasm] + Ubiquinone-8 [cytoplasm] + Hydrogen [cytoplasm] → 2 H+ [periplasm] + Ubiquinol-8 [cytoplasm] | several | - | G_CUJ12186__46__1 or G_CUJ12186__46__1 | -
Cytochrome oxidase bo3 (ubiquinol-8: 4 protons) (periplasm) | 4 H+ [cytoplasm] + 0.5 O2 [cytoplasm] + Ubiquinol-8 [cytoplasm] → 4 H+ [periplasm] + H2O [cytoplasm] + Ubiquinone-8 [cytoplasm] | several | - | (G_CUI65809__46__1 or G_CUI63890__46__1) and (G_CUI65834__46__1 or G_CUI65834__46__1 or G_CUI63918__46__1) and (G_CUI65780__46__1 or G_CUI63867__46__1) and (G_CUI63839__46__1 or G_CUI65752__46__1) | -
NADH dehydrogenase (ubiquinone-8 & 3 protons) (periplasm) | 4 H+ [cytoplasm] + Ubiquinone-8 [cytoplasm] + Nicotinamide adenine dinucleotide - reduced [cytoplasm] → 3 H+ [periplasm] + Nicotinamide adenine dinucleotide [cytoplasm] + Ubiquinol-8 [cytoplasm] | several | 1.6.5.3 | G_CUJ09319__46__1 | -
Crotonobetaine-CoA Ligase | Crotonobetaine + ATP + Coenzyme A → ADP + Phosphate + Crotonobetainyl-CoA | cytoplasm | - | G_CUJ38285__46__1 | -
Carnityl-CoA dehydratse | L-Carnitinyl-CoA ⇌ H2O + Crotonobetainyl-CoA | cytoplasm | 4.2.1.149 | G_CUJ67090__46__1 | -
D-Carnitine-CoA Ligase | ATP + D-Carnitine + Coenzyme A → ADP + Phosphate + D-carnitinyl-CoA | cytoplasm | - | G_CUJ38285__46__1 | -
Carnitine-CoA racemase | L-Carnitinyl-CoA ⇌ D-carnitinyl-CoA | cytoplasm | 5.1.1 | G_CUJ67090__46__1 | -
Carnitine-CoA Ligase | ATP + L-Carnitine + Coenzyme A → ADP + Phosphate + L-Carnitinyl-CoA | cytoplasm | - | G_CUJ38285__46__1 | -
Succinate dehydrogenase (irreversible) | Ubiquinone-8 + Succinate → Ubiquinol-8 + Fumarate | cytoplasm | - | G_CUJ08436__46__1 and G_CUJ08411__46__1 and G_CUJ08484__46__1 and G_CUJ08461__46__1 and G_CUJ08388__46__1 and G_CUJ72205__46__1 | -
NAD transhydrogenase | Nicotinamide adenine dinucleotide + Nicotinamide adenine dinucleotide phosphate - reduced → Nicotinamide adenine dinucleotide phosphate + Nicotinamide adenine dinucleotide - reduced | cytoplasm | 1.6.1.3, 1.6.1.2, 1.6.1.1 | G_CUJ16751__46__1 and G_CUJ16779__46__1 and G_CUJ16805__46__1 | -
Nitrite Reductase (NADH) | 5 H+ + 3 Nicotinamide adenine dinucleotide - reduced + Nitrite → 3 Nicotinamide adenine dinucleotide + Ammonium + 2 H2O | cytoplasm | 1.7.1.4, 1.7.1.15 | G_CUI63299__46__1 and G_CUI63271__46__1 | -
Glycerol-3-phosphate dehydrogenase (demethylmenaquinone-8) | Glycerol 3-phosphate + 2-Demethylmenaquinone 8 → Dihydroxyacetone phosphate + 2-Demethylmenaquinol 8 | cytoplasm | 1.1.99.5 | G_CUJ24797__46__1 | -
Dimethyl sulfoxide reductase (Demethylmenaquinol 8) | 2-Demethylmenaquinol 8 + Dimethyl sulfoxide → 2-Demethylmenaquinone 8 + H2O + Dimethyl sulfide | cytoplasm | - | G_CUJ66061__46__1 and G_CUJ66046__46__1 and G_CUJ66030__46__1 | -
Hydrogenase (Demethylmenaquinone-8: 2 protons) (periplasm) | 2 H+ [cytoplasm] + 2-Demethylmenaquinone 8 [cytoplasm] + Hydrogen [cytoplasm] → 2 H+ [periplasm] + 2-Demethylmenaquinol 8 [cytoplasm] | several | 1.18.99.1 | G_CUJ66061__46__1 | -

Genes: G_CUI80643__46__1, G_CUI35968__46__1, G_CUI62094__46__1, G_CUJ24797__46__1, G_CUJ67090__46__1, G_CUJ46768__46__1, G_CUJ00711__46__1, G_CUI81088__46__1, G_CUI81980__46__1, G_CUI59848__46__1, G_CUJ12186__46__1, G_CUJ12164__46__1, G_CUJ12140__46__1, G_CUJ12121__46__1, G_CUJ12101__46__1, G_CUJ12080__46__1, G_CUJ12062__46__1, G_CUJ12041__46__1, G_CUJ12016__46__1, G_CUJ11998__46__1, G_CUJ11972__46__1, G_CUJ11952__46__1, G_CUJ11929__46__1, G_CUJ66061__46__1, G_CUJ66046__46__1, G_CUJ66030__46__1, G_CUJ16751__46__1, G_CUJ16805__46__1, G_CUJ47117__46__1, G_CUJ47169__46__1, G_CUJ47189__46__1, G_CUJ47232__46__1, G_CUJ47251__46__1, G_CUI85187__46__1, G_CUI95849__46__1, G_CUI56531__46__1, G_CUJ25043__46__1, G_CUI95872__46__1, G_CUI56501__46__1, G_CUJ25018__46__1, G_CUJ24997__46__1, G_CUJ69425__46__1, G_CUJ66278__46__1, G_CUI85520__46__1, G_CUI31080__46__1, G_CUJ62522__46__1, G_CUJ25625__46__1, G_CUI81512__46__1, G_CUI73621__46__1, G_CUI58447__46__1, G_CUI65809__46__1, G_CUI63890__46__1, G_CUI65834__46__1, G_CUI63918__46__1, G_CUI65780__46__1, G_CUI63867__46__1, G_CUI63839__46__1, G_CUI65752__46__1, G_CUJ09319__46__1, G_CUJ38285__46__1, G_CUJ08436__46__1, G_CUJ08411__46__1, G_CUJ08484__46__1, G_CUJ08461__46__1, G_CUJ08388__46__1, G_CUJ72205__46__1, G_CUJ16779__46__1, G_CUI63299__46__1, G_CUI63271__46__1